1134454.3 (emmamglass/ProbioticsAndWomensHealth): Drug metabolism - other enzymes
Organism: Cutibacterium acnes HL096PA1
11 reactions and 14 genes.
The model file names no subsystems; reactions are grouped by the subsystem or pathway that their identifiers have in BiGG, VMH, KEGG or MetaCyc, so a group may be only a fragment of its pathway.
Gene identifiers with a prefix, such as pac:PPA0259, appear to be sequence matches in KEGG and can belong to other species.

- PRPP + 6-Methylmercaptopurine <=> 6-Methylthioinosine-5'-monophosphate + PPi + H+ in the cytosol. 6-Methylthiopurine 5'-Monophosphate Ribonucleotide:Diphosphate Phospho-D-Ribosyltransferase (EC 2.4.2.8), encoded by pac:PPA0259.
- Mercaptopurine + PRPP <=> 6-Thioinosine 5'-monophosphate + PPi + H+ in the cytosol. 6-Thioinosine 5'-Monophosphate:Diphosphate Phospho-D-Ribosyltransferase (EC 2.4.2.8), encoded by pac:PPA0259.
- H2O + NAD + 6-Thioinosine 5'-monophosphate <=> 6-Thioxanthine 5'-monophosphate + NADH + H+ in the cytosol. 6-thioinosine 5'-monophosphate:NAD+ oxidoreductase (EC 1.1.1.205), encoded by pac:PPA0708 or pac:PPA1767 or pak:HMPREF0675_4825.
- 6-Thioxanthine 5'-monophosphate + H2O + ATP + L-Glutamine <=> 6-Thioguanosine monophosphate + PPi + AMP + L-Glutamate + 3 H+ in the cytosol. 6-Thioxanthine 5'-Monophosphate:L-Glutamine Amido-Ligase (Amp-Forming) (EC 6.3.5.2), encoded by pei:H9L10_09705 or pak:HMPREF0675_4821.
- Thioguanine + PRPP <=> 6-Thioguanosine monophosphate + PPi + H+ in the cytosol. 6-Thioguanosine Monophosphate:Diphosphate Phospho-D-Ribosyltransferase (EC 2.4.2.8), encoded by pac:PPA0259.
- 5-Fluorouridine + ATP <=> 5-Fluorouridine monophosphate + ADP + H+ in the cytosol. ATP:5-fluorouridine 5'-phosphotransferase (EC 2.7.1.48), encoded by brx:BH708_06830 or pak:HMPREF0675_4778 or dva:DAD186_15460.
- 5-FU + 5-Deoxyribose-1-phosphate => Doxifluridine + Phosphate in the cytosol. 5'-deoxy-5-fluorouridine:phosphate deoxy-alpha-D-ribosyltransferase (EC 2.4.2.4), encoded by pac:PPA1367.
- 5'-Deoxy-5-fluorocytidine + H2O + H+ <=> Doxifluridine + NH3 in the cytosol. 5'-deoxy-5-fluorocytidine aminohydrolase (EC 3.5.4.5), encoded by dau:Daud_2046 or pak:HMPREF0675_4783.
- deoxyribose-1-phosphate + 5-FU => Floxuridine + Phosphate in the cytosol. 5-fluorodeoxyuridine:phosphate deoxy-alpha-D-ribosyltransferase (EC 2.4.2.4), encoded by pac:PPA1367.
- Floxuridine + ATP <=> 5-Fluorodeoxyuridine monophosphate + ADP + H+ in the cytosol. ATP:5-fluorodeoxyuridine 5'-phosphotransferase (EC 2.7.1.21), encoded by pac:PPA1049.
- SN-38G + H2O <=> SN-38 + beta-D-Glucuronic acid in the cytosol. SN38 glucuronide glucuronosohydrolase (EC 3.2.1.31), encoded by pac:PPA2333.

Genes: pac:PPA0259, pei:H9L10_09705, pak:HMPREF0675_4821, brx:BH708_06830, pak:HMPREF0675_4778, dva:DAD186_15460, pac:PPA0708, pac:PPA1767, pak:HMPREF0675_4825, pac:PPA1049, pac:PPA1367, dau:Daud_2046, pak:HMPREF0675_4783, pac:PPA2333